Transport, extracellular in Clostridium jeddahtimonense CL 2 (part 2 of 2)
Subsystem of AGORA2 Clostridium jeddahtimonense CL 2, a genome-scale metabolic model of Clostridium jeddahtimonense CL 2, version 2.01. It holds 151 reactions and 189 genes.

70. Glycyl-L-glutamate transport via ABC system (GLYGLUabc)
   ATP [cytosol] + Glycyl-L-glutamate [extracellular space] + Water [cytosol] → ADP [cytosol] + Glycyl-L-glutamate [cytosol] + proton [cytosol] + hydrogenphosphate [cytosol]
   Genes: (Clostridium_jeddahtimonense_CL_2.RAST.CDS.2445 or Clostridium_jeddahtimonense_CL_2.RAST.CDS.1834 or Clostridium_jeddahtimonense_CL_2.RAST.CDS.1763 or Clostridium_jeddahtimonense_CL_2.RAST.CDS.652 or Clostridium_jeddahtimonense_CL_2.RAST.CDS.1833 or Clostridium_jeddahtimonense_CL_2.RAST.CDS.1854 or Clostridium_jeddahtimonense_CL_2.RAST.CDS.182) or (Clostridium_jeddahtimonense_CL_2.RAST.CDS.1761 or Clostridium_jeddahtimonense_CL_2.RAST.CDS.650 or Clostridium_jeddahtimonense_CL_2.RAST.CDS.180 or Clostridium_jeddahtimonense_CL_2.RAST.CDS.2448 or Clostridium_jeddahtimonense_CL_2.RAST.CDS.1851) or (Clostridium_jeddahtimonense_CL_2.RAST.CDS.181 or Clostridium_jeddahtimonense_CL_2.RAST.CDS.651 or Clostridium_jeddahtimonense_CL_2.RAST.CDS.2446 or Clostridium_jeddahtimonense_CL_2.RAST.CDS.1853 or Clostridium_jeddahtimonense_CL_2.RAST.CDS.1762) or (Clostridium_jeddahtimonense_CL_2.RAST.CDS.648 or Clostridium_jeddahtimonense_CL_2.RAST.CDS.1832 or Clostridium_jeddahtimonense_CL_2.RAST.CDS.1214 or Clostridium_jeddahtimonense_CL_2.RAST.CDS.1759 or Clostridium_jeddahtimonense_CL_2.RAST.CDS.1852 or Clostridium_jeddahtimonense_CL_2.RAST.CDS.495 or Clostridium_jeddahtimonense_CL_2.RAST.CDS.2126 or Clostridium_jeddahtimonense_CL_2.RAST.CDS.2447 or Clostridium_jeddahtimonense_CL_2.RAST.CDS.178)

71. Transport of Glycylleucine by the Apical Pept1 Amino Acid Transporters (GLYLEUPEPT1tc)
   Glycylleucine [extracellular space] + proton [extracellular space] → Glycylleucine [cytosol] + proton [cytosol]
   Genes: (Clostridium_jeddahtimonense_CL_2.RAST.CDS.1763 or Clostridium_jeddahtimonense_CL_2.RAST.CDS.652 or Clostridium_jeddahtimonense_CL_2.RAST.CDS.2445 or Clostridium_jeddahtimonense_CL_2.RAST.CDS.1834 or Clostridium_jeddahtimonense_CL_2.RAST.CDS.1854 or Clostridium_jeddahtimonense_CL_2.RAST.CDS.182 or Clostridium_jeddahtimonense_CL_2.RAST.CDS.1833) or (Clostridium_jeddahtimonense_CL_2.RAST.CDS.1761 or Clostridium_jeddahtimonense_CL_2.RAST.CDS.650 or Clostridium_jeddahtimonense_CL_2.RAST.CDS.2448 or Clostridium_jeddahtimonense_CL_2.RAST.CDS.1851 or Clostridium_jeddahtimonense_CL_2.RAST.CDS.180) or (Clostridium_jeddahtimonense_CL_2.RAST.CDS.651 or Clostridium_jeddahtimonense_CL_2.RAST.CDS.181 or Clostridium_jeddahtimonense_CL_2.RAST.CDS.1762 or Clostridium_jeddahtimonense_CL_2.RAST.CDS.2446 or Clostridium_jeddahtimonense_CL_2.RAST.CDS.1853) or (Clostridium_jeddahtimonense_CL_2.RAST.CDS.1832 or Clostridium_jeddahtimonense_CL_2.RAST.CDS.648 or Clostridium_jeddahtimonense_CL_2.RAST.CDS.1852 or Clostridium_jeddahtimonense_CL_2.RAST.CDS.1759 or Clostridium_jeddahtimonense_CL_2.RAST.CDS.1214 or Clostridium_jeddahtimonense_CL_2.RAST.CDS.2447 or Clostridium_jeddahtimonense_CL_2.RAST.CDS.178 or Clostridium_jeddahtimonense_CL_2.RAST.CDS.495 or Clostridium_jeddahtimonense_CL_2.RAST.CDS.2126)

72. Glycyl-L-methionine transport via ABC system (GLYMETabc)
   ATP [cytosol] + Glycyl-L-methionine [extracellular space] + Water [cytosol] → ADP [cytosol] + Glycyl-L-methionine [cytosol] + proton [cytosol] + hydrogenphosphate [cytosol]
   Genes: (Clostridium_jeddahtimonense_CL_2.RAST.CDS.1833 or Clostridium_jeddahtimonense_CL_2.RAST.CDS.182 or Clostridium_jeddahtimonense_CL_2.RAST.CDS.1854 or Clostridium_jeddahtimonense_CL_2.RAST.CDS.2445 or Clostridium_jeddahtimonense_CL_2.RAST.CDS.1834 or Clostridium_jeddahtimonense_CL_2.RAST.CDS.1763 or Clostridium_jeddahtimonense_CL_2.RAST.CDS.652) or (Clostridium_jeddahtimonense_CL_2.RAST.CDS.2448 or Clostridium_jeddahtimonense_CL_2.RAST.CDS.1851 or Clostridium_jeddahtimonense_CL_2.RAST.CDS.180 or Clostridium_jeddahtimonense_CL_2.RAST.CDS.1761 or Clostridium_jeddahtimonense_CL_2.RAST.CDS.650) or (Clostridium_jeddahtimonense_CL_2.RAST.CDS.1853 or Clostridium_jeddahtimonense_CL_2.RAST.CDS.2446 or Clostridium_jeddahtimonense_CL_2.RAST.CDS.1762 or Clostridium_jeddahtimonense_CL_2.RAST.CDS.181 or Clostridium_jeddahtimonense_CL_2.RAST.CDS.651) or (Clostridium_jeddahtimonense_CL_2.RAST.CDS.1759 or Clostridium_jeddahtimonense_CL_2.RAST.CDS.1852 or Clostridium_jeddahtimonense_CL_2.RAST.CDS.1214 or Clostridium_jeddahtimonense_CL_2.RAST.CDS.648 or Clostridium_jeddahtimonense_CL_2.RAST.CDS.1832 or Clostridium_jeddahtimonense_CL_2.RAST.CDS.2447 or Clostridium_jeddahtimonense_CL_2.RAST.CDS.178 or Clostridium_jeddahtimonense_CL_2.RAST.CDS.2126 or Clostridium_jeddahtimonense_CL_2.RAST.CDS.495)

73. Glycyl-L-phenylalanine transport via ABC system (GLYPHEabc)
   ATP [cytosol] + Glycylphenylalanine [extracellular space] + Water [cytosol] → ADP [cytosol] + Glycylphenylalanine [cytosol] + proton [cytosol] + hydrogenphosphate [cytosol]
   Genes: (Clostridium_jeddahtimonense_CL_2.RAST.CDS.1834 or Clostridium_jeddahtimonense_CL_2.RAST.CDS.2445 or Clostridium_jeddahtimonense_CL_2.RAST.CDS.652 or Clostridium_jeddahtimonense_CL_2.RAST.CDS.1763 or Clostridium_jeddahtimonense_CL_2.RAST.CDS.1833 or Clostridium_jeddahtimonense_CL_2.RAST.CDS.182 or Clostridium_jeddahtimonense_CL_2.RAST.CDS.1854) or (Clostridium_jeddahtimonense_CL_2.RAST.CDS.180 or Clostridium_jeddahtimonense_CL_2.RAST.CDS.1851 or Clostridium_jeddahtimonense_CL_2.RAST.CDS.2448 or Clostridium_jeddahtimonense_CL_2.RAST.CDS.650 or Clostridium_jeddahtimonense_CL_2.RAST.CDS.1761) or (Clostridium_jeddahtimonense_CL_2.RAST.CDS.651 or Clostridium_jeddahtimonense_CL_2.RAST.CDS.181 or Clostridium_jeddahtimonense_CL_2.RAST.CDS.1762 or Clostridium_jeddahtimonense_CL_2.RAST.CDS.1853 or Clostridium_jeddahtimonense_CL_2.RAST.CDS.2446) or (Clostridium_jeddahtimonense_CL_2.RAST.CDS.1214 or Clostridium_jeddahtimonense_CL_2.RAST.CDS.1852 or Clostridium_jeddahtimonense_CL_2.RAST.CDS.1759 or Clostridium_jeddahtimonense_CL_2.RAST.CDS.1832 or Clostridium_jeddahtimonense_CL_2.RAST.CDS.648 or Clostridium_jeddahtimonense_CL_2.RAST.CDS.2126 or Clostridium_jeddahtimonense_CL_2.RAST.CDS.495 or Clostridium_jeddahtimonense_CL_2.RAST.CDS.178 or Clostridium_jeddahtimonense_CL_2.RAST.CDS.2447)

74. Glycyl-L-proline transport via ABC system (GLYPROabc)
   ATP [cytosol] + Glycylproline [extracellular space] + Water [cytosol] → ADP [cytosol] + Glycylproline [cytosol] + proton [cytosol] + hydrogenphosphate [cytosol]
   Genes: (Clostridium_jeddahtimonense_CL_2.RAST.CDS.652 or Clostridium_jeddahtimonense_CL_2.RAST.CDS.1763 or Clostridium_jeddahtimonense_CL_2.RAST.CDS.1834 or Clostridium_jeddahtimonense_CL_2.RAST.CDS.2445 or Clostridium_jeddahtimonense_CL_2.RAST.CDS.182 or Clostridium_jeddahtimonense_CL_2.RAST.CDS.1854 or Clostridium_jeddahtimonense_CL_2.RAST.CDS.1833) or (Clostridium_jeddahtimonense_CL_2.RAST.CDS.1761 or Clostridium_jeddahtimonense_CL_2.RAST.CDS.650 or Clostridium_jeddahtimonense_CL_2.RAST.CDS.180 or Clostridium_jeddahtimonense_CL_2.RAST.CDS.2448 or Clostridium_jeddahtimonense_CL_2.RAST.CDS.1851) or (Clostridium_jeddahtimonense_CL_2.RAST.CDS.181 or Clostridium_jeddahtimonense_CL_2.RAST.CDS.651 or Clostridium_jeddahtimonense_CL_2.RAST.CDS.2446 or Clostridium_jeddahtimonense_CL_2.RAST.CDS.1853 or Clostridium_jeddahtimonense_CL_2.RAST.CDS.1762) or (Clostridium_jeddahtimonense_CL_2.RAST.CDS.178 or Clostridium_jeddahtimonense_CL_2.RAST.CDS.2447 or Clostridium_jeddahtimonense_CL_2.RAST.CDS.2126 or Clostridium_jeddahtimonense_CL_2.RAST.CDS.495 or Clostridium_jeddahtimonense_CL_2.RAST.CDS.1759 or Clostridium_jeddahtimonense_CL_2.RAST.CDS.1852 or Clostridium_jeddahtimonense_CL_2.RAST.CDS.1214 or Clostridium_jeddahtimonense_CL_2.RAST.CDS.648 or Clostridium_jeddahtimonense_CL_2.RAST.CDS.1832)

75. Glycyl-L-tyrosine transport via ABC system (GLYTYRabc)
   ATP [cytosol] + Glycyl-L-tyrosine [extracellular space] + Water [cytosol] → ADP [cytosol] + Glycyl-L-tyrosine [cytosol] + proton [cytosol] + hydrogenphosphate [cytosol]
   Genes: (Clostridium_jeddahtimonense_CL_2.RAST.CDS.1833 or Clostridium_jeddahtimonense_CL_2.RAST.CDS.1854 or Clostridium_jeddahtimonense_CL_2.RAST.CDS.182 or Clostridium_jeddahtimonense_CL_2.RAST.CDS.1834 or Clostridium_jeddahtimonense_CL_2.RAST.CDS.2445 or Clostridium_jeddahtimonense_CL_2.RAST.CDS.652 or Clostridium_jeddahtimonense_CL_2.RAST.CDS.1763) or (Clostridium_jeddahtimonense_CL_2.RAST.CDS.2448 or Clostridium_jeddahtimonense_CL_2.RAST.CDS.1851 or Clostridium_jeddahtimonense_CL_2.RAST.CDS.180 or Clostridium_jeddahtimonense_CL_2.RAST.CDS.1761 or Clostridium_jeddahtimonense_CL_2.RAST.CDS.650) or (Clostridium_jeddahtimonense_CL_2.RAST.CDS.2446 or Clostridium_jeddahtimonense_CL_2.RAST.CDS.1853 or Clostridium_jeddahtimonense_CL_2.RAST.CDS.1762 or Clostridium_jeddahtimonense_CL_2.RAST.CDS.181 or Clostridium_jeddahtimonense_CL_2.RAST.CDS.651) or (Clostridium_jeddahtimonense_CL_2.RAST.CDS.178 or Clostridium_jeddahtimonense_CL_2.RAST.CDS.2447 or Clostridium_jeddahtimonense_CL_2.RAST.CDS.495 or Clostridium_jeddahtimonense_CL_2.RAST.CDS.2126 or Clostridium_jeddahtimonense_CL_2.RAST.CDS.1759 or Clostridium_jeddahtimonense_CL_2.RAST.CDS.1852 or Clostridium_jeddahtimonense_CL_2.RAST.CDS.1214 or Clostridium_jeddahtimonense_CL_2.RAST.CDS.648 or Clostridium_jeddahtimonense_CL_2.RAST.CDS.1832)

76. H2O Transport via Diffusion (H2Ot)
   Water [extracellular space] ⇌ Water [cytosol]

77. Heme transport via ABC system (HEMEti), EC 3.6.3.41
   ATP [cytosol] + Water [cytosol] + Protoheme [extracellular space] → ADP [cytosol] + proton [cytosol] + Protoheme [cytosol] + hydrogenphosphate [cytosol]

78. hexanesulfonate transport via ABC system (HEXSabc)
   ATP [cytosol] + Water [cytosol] + hexanesulfonate [extracellular space] → ADP [cytosol] + proton [cytosol] + hexanesulfonate [cytosol] + hydrogenphosphate [cytosol]
   Genes: Clostridium_jeddahtimonense_CL_2.RAST.CDS.2929 and unknown gene and Clostridium_jeddahtimonense_CL_2.RAST.CDS.1

79. Mercury (Hg+2) ABC transporter (HG2abc)
   ATP [cytosol] + Water [cytosol] + Hg2+ [cytosol] → ADP [cytosol] + proton [cytosol] + Hg2+ [extracellular space] + hydrogenphosphate [cytosol]
   Genes: Clostridium_jeddahtimonense_CL_2.RAST.CDS.456 or Clostridium_jeddahtimonense_CL_2.RAST.CDS.1147

80. L-histidine reversible transport via proton symport (HISt2r)
   proton [extracellular space] + L-histidine [extracellular space] ⇌ proton [cytosol] + L-histidine [cytosol]

81. Hypoxanthine transport irreversible (HYXNti)
   Hypoxanthine [extracellular space] → Hypoxanthine [cytosol]
   Genes: Clostridium_jeddahtimonense_CL_2.RAST.CDS.582 or Clostridium_jeddahtimonense_CL_2.RAST.CDS.3228 or Clostridium_jeddahtimonense_CL_2.RAST.CDS.1565 or Clostridium_jeddahtimonense_CL_2.RAST.CDS.3014

82. L-isoleucine transport via ABC system (ILEabc)
   ATP [cytosol] + Water [cytosol] + L-isoleucine [extracellular space] → ADP [cytosol] + proton [cytosol] + L-isoleucine [cytosol] + hydrogenphosphate [cytosol]
   Genes: Clostridium_jeddahtimonense_CL_2.RAST.CDS.3765 or Clostridium_jeddahtimonense_CL_2.RAST.CDS.3769 or Clostridium_jeddahtimonense_CL_2.RAST.CDS.3767 or Clostridium_jeddahtimonense_CL_2.RAST.CDS.3766 or Clostridium_jeddahtimonense_CL_2.RAST.CDS.3768

83. L-isoleucine reversible transport via proton symport (ILEt2r)
   proton [extracellular space] + L-isoleucine [extracellular space] ⇌ proton [cytosol] + L-isoleucine [cytosol]
   Genes: Clostridium_jeddahtimonense_CL_2.RAST.CDS.3536 or Clostridium_jeddahtimonense_CL_2.RAST.CDS.1118

84. Inosine Transport in via Proton Symport, Reversible (INSt2)
   proton [extracellular space] + Inosine [extracellular space] ⇌ proton [cytosol] + Inosine [cytosol]
   Genes: Clostridium_jeddahtimonense_CL_2.RAST.CDS.3466

85. isethionate transport via ABC system (ISETACabc)
   ATP [cytosol] + Water [cytosol] + Isethionic acid [extracellular space] → ADP [cytosol] + proton [cytosol] + Isethionic acid [cytosol] + hydrogenphosphate [cytosol]
   Genes: Clostridium_jeddahtimonense_CL_2.RAST.CDS.2929 and unknown gene and Clostridium_jeddahtimonense_CL_2.RAST.CDS.1

86. L-cysteate transport via ABC system (LCYSTabc)
   L-cysteate(1-) [extracellular space] + ATP [cytosol] + Water [cytosol] → L-cysteate(1-) [cytosol] + ADP [cytosol] + proton [cytosol] + hydrogenphosphate [cytosol]
   Genes: Clostridium_jeddahtimonense_CL_2.RAST.CDS.1 and unknown gene and Clostridium_jeddahtimonense_CL_2.RAST.CDS.2929

87. L-leucine transport via ABC system (LEUabc)
   ATP [cytosol] + Water [cytosol] + L-leucine [extracellular space] → ADP [cytosol] + proton [cytosol] + L-leucine [cytosol] + hydrogenphosphate [cytosol]
   Genes: Clostridium_jeddahtimonense_CL_2.RAST.CDS.3765 or Clostridium_jeddahtimonense_CL_2.RAST.CDS.3769 or Clostridium_jeddahtimonense_CL_2.RAST.CDS.3767 or Clostridium_jeddahtimonense_CL_2.RAST.CDS.3766 or Clostridium_jeddahtimonense_CL_2.RAST.CDS.3768

88. L-leucine reversible transport via proton symport (LEUt2r)
   proton [extracellular space] + L-leucine [extracellular space] ⇌ proton [cytosol] + L-leucine [cytosol]
   Genes: Clostridium_jeddahtimonense_CL_2.RAST.CDS.1118 or Clostridium_jeddahtimonense_CL_2.RAST.CDS.3536

89. maltohexaose transport via ABC system (MALTHXabc)
   ATP [cytosol] + Water [cytosol] + Maltohexaose [extracellular space] → ADP [cytosol] + proton [cytosol] + Maltohexaose [cytosol] + hydrogenphosphate [cytosol]
   Genes: (Clostridium_jeddahtimonense_CL_2.RAST.CDS.936 or Clostridium_jeddahtimonense_CL_2.RAST.CDS.2153) or (Clostridium_jeddahtimonense_CL_2.RAST.CDS.937 or Clostridium_jeddahtimonense_CL_2.RAST.CDS.2023) or Clostridium_jeddahtimonense_CL_2.RAST.CDS.938 or Clostridium_jeddahtimonense_CL_2.RAST.CDS.934

90. Maltotriose transport via ABC system (MALTTRabc), EC 3.6.3
   ATP [cytosol] + Water [cytosol] + maltotriose [extracellular space] → ADP [cytosol] + proton [cytosol] + maltotriose [cytosol] + hydrogenphosphate [cytosol]
   Genes: (Clostridium_jeddahtimonense_CL_2.RAST.CDS.2153 or Clostridium_jeddahtimonense_CL_2.RAST.CDS.936) and Clostridium_jeddahtimonense_CL_2.RAST.CDS.938 and Clostridium_jeddahtimonense_CL_2.RAST.CDS.934 and (Clostridium_jeddahtimonense_CL_2.RAST.CDS.2023 or Clostridium_jeddahtimonense_CL_2.RAST.CDS.937)

91. maltose transport via ABC system (MALTabc), EC 3.6.3.19
   ATP [cytosol] + Water [cytosol] + Maltose [extracellular space] → ADP [cytosol] + proton [cytosol] + Maltose [cytosol] + hydrogenphosphate [cytosol]
   Genes: Clostridium_jeddahtimonense_CL_2.RAST.CDS.938 or (Clostridium_jeddahtimonense_CL_2.RAST.CDS.1288 and unknown genes or Clostridium_jeddahtimonense_CL_2.RAST.CDS.1460 or ((Clostridium_jeddahtimonense_CL_2.RAST.CDS.2153 or Clostridium_jeddahtimonense_CL_2.RAST.CDS.936) and Clostridium_jeddahtimonense_CL_2.RAST.CDS.934 and (Clostridium_jeddahtimonense_CL_2.RAST.CDS.937 or Clostridium_jeddahtimonense_CL_2.RAST.CDS.2023))

92. maltose transport via PEP:Pyr PTS (MALTpts)
   Maltose [extracellular space] + Phosphoenolpyruvate [cytosol] → Maltose 6-phosphate [cytosol] + Pyruvate [cytosol]
   Genes: Clostridium_jeddahtimonense_CL_2.RAST.CDS.3794 and Clostridium_jeddahtimonense_CL_2.RAST.CDS.3794 and Clostridium_jeddahtimonense_CL_2.RAST.CDS.364 and unknown gene

93. mannotriose transport via ABC transporter (MANTRabc)
   ATP [cytosol] + Water [cytosol] + mannotriose (beta-1,4) [extracellular space] → ADP [cytosol] + proton [cytosol] + mannotriose (beta-1,4) [cytosol] + hydrogenphosphate [cytosol]

94. D-mannose transport via PEP:Pyr PTS (MANpts)
   D-Mannose [extracellular space] + Phosphoenolpyruvate [cytosol] → D-Mannose 6-phosphate [cytosol] + Pyruvate [cytosol]
   Genes: (Clostridium_jeddahtimonense_CL_2.RAST.CDS.1682 or Clostridium_jeddahtimonense_CL_2.RAST.CDS.451 or Clostridium_jeddahtimonense_CL_2.RAST.CDS.1802 or Clostridium_jeddahtimonense_CL_2.RAST.CDS.1130) or (unknown gene and Clostridium_jeddahtimonense_CL_2.RAST.CDS.364 and Clostridium_jeddahtimonense_CL_2.RAST.CDS.1744 and (Clostridium_jeddahtimonense_CL_2.RAST.CDS.1680 or Clostridium_jeddahtimonense_CL_2.RAST.CDS.1744) and (Clostridium_jeddahtimonense_CL_2.RAST.CDS.1681 or Clostridium_jeddahtimonense_CL_2.RAST.CDS.452))

95. L-methionyl-L-alanine transport via ABC system (METALAabc)
   ATP [cytosol] + Water [cytosol] + L-methionyl-L-alanine [extracellular space] → ADP [cytosol] + proton [cytosol] + L-methionyl-L-alanine [cytosol] + hydrogenphosphate [cytosol]
   Genes: (Clostridium_jeddahtimonense_CL_2.RAST.CDS.1833 or Clostridium_jeddahtimonense_CL_2.RAST.CDS.1854 or Clostridium_jeddahtimonense_CL_2.RAST.CDS.182 or Clostridium_jeddahtimonense_CL_2.RAST.CDS.1834 or Clostridium_jeddahtimonense_CL_2.RAST.CDS.2445 or Clostridium_jeddahtimonense_CL_2.RAST.CDS.652 or Clostridium_jeddahtimonense_CL_2.RAST.CDS.1763) or (Clostridium_jeddahtimonense_CL_2.RAST.CDS.650 or Clostridium_jeddahtimonense_CL_2.RAST.CDS.1761 or Clostridium_jeddahtimonense_CL_2.RAST.CDS.1851 or Clostridium_jeddahtimonense_CL_2.RAST.CDS.2448 or Clostridium_jeddahtimonense_CL_2.RAST.CDS.180) or (Clostridium_jeddahtimonense_CL_2.RAST.CDS.651 or Clostridium_jeddahtimonense_CL_2.RAST.CDS.181 or Clostridium_jeddahtimonense_CL_2.RAST.CDS.1762 or Clostridium_jeddahtimonense_CL_2.RAST.CDS.2446 or Clostridium_jeddahtimonense_CL_2.RAST.CDS.1853) or (Clostridium_jeddahtimonense_CL_2.RAST.CDS.1214 or Clostridium_jeddahtimonense_CL_2.RAST.CDS.1759 or Clostridium_jeddahtimonense_CL_2.RAST.CDS.1852 or Clostridium_jeddahtimonense_CL_2.RAST.CDS.648 or Clostridium_jeddahtimonense_CL_2.RAST.CDS.1832 or Clostridium_jeddahtimonense_CL_2.RAST.CDS.495 or Clostridium_jeddahtimonense_CL_2.RAST.CDS.2126 or Clostridium_jeddahtimonense_CL_2.RAST.CDS.178 or Clostridium_jeddahtimonense_CL_2.RAST.CDS.2447)

96. D-methionine transport via ABC system (METDabc)
   ATP [cytosol] + Water [cytosol] + D-Methionine [extracellular space] → ADP [cytosol] + proton [cytosol] + D-Methionine [cytosol] + hydrogenphosphate [cytosol]
   Genes: (Clostridium_jeddahtimonense_CL_2.RAST.CDS.2697 or Clostridium_jeddahtimonense_CL_2.RAST.CDS.2133) and (Clostridium_jeddahtimonense_CL_2.RAST.CDS.2696 or Clostridium_jeddahtimonense_CL_2.RAST.CDS.2135) and unknown gene

97. L-methionine S-oxide transport via ABC system (METSOX1abc)
   ATP [cytosol] + Water [cytosol] + L-Methionine Sulfoxide [extracellular space] → ADP [cytosol] + proton [cytosol] + L-Methionine Sulfoxide [cytosol] + hydrogenphosphate [cytosol]
   Genes: (Clostridium_jeddahtimonense_CL_2.RAST.CDS.2697 or Clostridium_jeddahtimonense_CL_2.RAST.CDS.2133) and (Clostridium_jeddahtimonense_CL_2.RAST.CDS.2135 or Clostridium_jeddahtimonense_CL_2.RAST.CDS.2696) and unknown gene

98. L-methionine R-oxide transport via ABC system (METSOX2abc)
   ATP [cytosol] + Water [cytosol] + L-methionine-R-sulfoxide [extracellular space] → ADP [cytosol] + proton [cytosol] + L-methionine-R-sulfoxide [cytosol] + hydrogenphosphate [cytosol]
   Genes: unknown gene and (Clostridium_jeddahtimonense_CL_2.RAST.CDS.2135 or Clostridium_jeddahtimonense_CL_2.RAST.CDS.2696) and (Clostridium_jeddahtimonense_CL_2.RAST.CDS.2697 or Clostridium_jeddahtimonense_CL_2.RAST.CDS.2133)

99. L-methionine transport via ABC system (METabc)
   ATP [cytosol] + Water [cytosol] + L-methionine [extracellular space] → ADP [cytosol] + proton [cytosol] + L-methionine [cytosol] + hydrogenphosphate [cytosol]
   Genes: (Clostridium_jeddahtimonense_CL_2.RAST.CDS.2696 or Clostridium_jeddahtimonense_CL_2.RAST.CDS.2135) and (Clostridium_jeddahtimonense_CL_2.RAST.CDS.2697 or Clostridium_jeddahtimonense_CL_2.RAST.CDS.2133) and unknown gene

100. Menaquinone secretion (menaquinone 7) (MK7te)
   Menaquinone 7 [extracellular space] → Menaquinone 7 [cytosol]

101. mannitol transport via PEP:Pyr PTS (MNLpts)
   D-Mannitol [extracellular space] + Phosphoenolpyruvate [cytosol] → D-Mannitol 1-phosphate [cytosol] + Pyruvate [cytosol]
   Genes: unknown gene and Clostridium_jeddahtimonense_CL_2.RAST.CDS.364 and unknown genes

102. manganese transport in via proton symport (MNt2)
   proton [extracellular space] + Mn2+ [extracellular space] → proton [cytosol] + Mn2+ [cytosol]

103. molybdate transport via ABC system (MOBDabc), EC 3.6.3.29
   ATP [cytosol] + Water [cytosol] + Molybdate [extracellular space] → ADP [cytosol] + proton [cytosol] + Molybdate [cytosol] + hydrogenphosphate [cytosol]
   Genes: Clostridium_jeddahtimonense_CL_2.RAST.CDS.3114

104. MOPS transport via ABC system (MOPSabc)
   ATP [cytosol] + Water [cytosol] + 3-(n-Morpholino)Propanesulfonic Acid [extracellular space] → ADP [cytosol] + proton [cytosol] + 3-(n-Morpholino)Propanesulfonic Acid [cytosol] + hydrogenphosphate [cytosol]
   Genes: unknown gene and Clostridium_jeddahtimonense_CL_2.RAST.CDS.2929 and Clostridium_jeddahtimonense_CL_2.RAST.CDS.1

105. methanesulfonate transport via ABC system (periplasm) (MSO3abc)
   ATP [cytosol] + Water [cytosol] + methanesulfonate [extracellular space] → ADP [cytosol] + proton [cytosol] + methanesulfonate [cytosol] + hydrogenphosphate [cytosol]
   Genes: unknown gene and Clostridium_jeddahtimonense_CL_2.RAST.CDS.2929 and Clostridium_jeddahtimonense_CL_2.RAST.CDS.1

106. Sodium Proton Antiporter (H:Na Is 1:1) (NAt3_1)
   proton [extracellular space] + Sodium [cytosol] ⇌ proton [cytosol] + Sodium [extracellular space]
   Genes: Clostridium_jeddahtimonense_CL_2.RAST.CDS.2843 or (Clostridium_jeddahtimonense_CL_2.RAST.CDS.194 or Clostridium_jeddahtimonense_CL_2.RAST.CDS.1297) or ((Clostridium_jeddahtimonense_CL_2.RAST.CDS.1297 or Clostridium_jeddahtimonense_CL_2.RAST.CDS.194) and unknown gene)

107. Transport of Ammonium ion (NH4tb), EC 3.2.1.18
   Ammonium [extracellular space] ⇌ Ammonium [cytosol]

108. O2 transport in via diffusion (O2t5i)
   O2 [extracellular space] → O2 [cytosol]

109. Lead (Pb+2) ABC transporter (PBt)
   ATP [cytosol] + Water [cytosol] + Lead [cytosol] → ADP [cytosol] + proton [cytosol] + Lead [extracellular space] + hydrogenphosphate [cytosol]
   Genes: Clostridium_jeddahtimonense_CL_2.RAST.CDS.1147 or Clostridium_jeddahtimonense_CL_2.RAST.CDS.456

110. L-phenylalanine reversible transport via proton symport (PHEt2r)
   proton [extracellular space] + L-phenylalanine [extracellular space] ⇌ proton [cytosol] + L-phenylalanine [cytosol]

111. phosphate transport via ABC system (PIabc), EC 3.6.3.27
   ATP [cytosol] + Water [cytosol] + hydrogenphosphate [extracellular space] → ADP [cytosol] + proton [cytosol] + 2 hydrogenphosphate [cytosol]
   Genes: Clostridium_jeddahtimonense_CL_2.RAST.CDS.1554 and Clostridium_jeddahtimonense_CL_2.RAST.CDS.1552 and Clostridium_jeddahtimonense_CL_2.RAST.CDS.1555 and Clostridium_jeddahtimonense_CL_2.RAST.CDS.1553

112. PIt6b irreversible (PIt6bi)
   proton [extracellular space] + hydrogenphosphate [extracellular space] → proton [cytosol] + hydrogenphosphate [cytosol]
   Genes: Clostridium_jeddahtimonense_CL_2.RAST.CDS.3223

113. PIt7ir
   3 Sodium [extracellular space] + hydrogenphosphate [extracellular space] → 3 Sodium [cytosol] + hydrogenphosphate [cytosol]
   Genes: Clostridium_jeddahtimonense_CL_2.RAST.CDS.949 or Clostridium_jeddahtimonense_CL_2.RAST.CDS.922 or Clostridium_jeddahtimonense_CL_2.RAST.CDS.1962 or Clostridium_jeddahtimonense_CL_2.RAST.CDS.359

114. Pantothenate sodium symporter (PNTOt4)
   Sodium [extracellular space] + (R)-Pantothenate [extracellular space] → Sodium [cytosol] + (R)-Pantothenate [cytosol]

115. Diphosphate export via proton symport (PPIt2e)
   proton [cytosol] + Diphosphate [cytosol] → proton [extracellular space] + Diphosphate [extracellular space]
   Genes: Clostridium_jeddahtimonense_CL_2.RAST.CDS.3223

116. L-proline transport via ABC system (PROabc)
   ATP [cytosol] + Water [cytosol] + L-proline [extracellular space] → ADP [cytosol] + proton [cytosol] + hydrogenphosphate [cytosol] + L-proline [cytosol]
   Genes: Clostridium_jeddahtimonense_CL_2.RAST.CDS.773

117. Putrescine-ABC transport (PTRCabc), EC 3.6.3.31
   ATP [cytosol] + Water [cytosol] + Putrescine [extracellular space] → ADP [cytosol] + proton [cytosol] + hydrogenphosphate [cytosol] + Putrescine [cytosol]
   Genes: (Clostridium_jeddahtimonense_CL_2.RAST.CDS.913 or Clostridium_jeddahtimonense_CL_2.RAST.CDS.1468) and unknown gene and Clostridium_jeddahtimonense_CL_2.RAST.CDS.1469 and Clostridium_jeddahtimonense_CL_2.RAST.CDS.1470 and (Clostridium_jeddahtimonense_CL_2.RAST.CDS.764 or Clostridium_jeddahtimonense_CL_2.RAST.CDS.1471) and unknown genes

118. Ubiquinone-8 uptake via ABC transporter (Q8abc)
   ATP [cytosol] + Water [cytosol] + Ubiquinone-8 [extracellular space] → ADP [cytosol] + proton [cytosol] + hydrogenphosphate [cytosol] + Ubiquinone-8 [cytosol]

119. riboflavin transport in via proton symport reversible (RIBFLVt2r)
   proton [extracellular space] + Riboflavin [extracellular space] ⇌ proton [cytosol] + Riboflavin [cytosol]
   Genes: Clostridium_jeddahtimonense_CL_2.RAST.CDS.585

120. salicin transport via PEP:Pyr PTS (SALCpts)
   Phosphoenolpyruvate [cytosol] + Salicin [extracellular space] → Pyruvate [cytosol] + Salicin 6-phosphate [cytosol]
   Genes: (Clostridium_jeddahtimonense_CL_2.RAST.CDS.2876 or Clostridium_jeddahtimonense_CL_2.RAST.CDS.3215 or Clostridium_jeddahtimonense_CL_2.RAST.CDS.3095 or Clostridium_jeddahtimonense_CL_2.RAST.CDS.3266) and unknown gene and Clostridium_jeddahtimonense_CL_2.RAST.CDS.364 and (Clostridium_jeddahtimonense_CL_2.RAST.CDS.2876 or Clostridium_jeddahtimonense_CL_2.RAST.CDS.3266 or Clostridium_jeddahtimonense_CL_2.RAST.CDS.3095 or Clostridium_jeddahtimonense_CL_2.RAST.CDS.3215) and (Clostridium_jeddahtimonense_CL_2.RAST.CDS.3215 or Clostridium_jeddahtimonense_CL_2.RAST.CDS.3266 or Clostridium_jeddahtimonense_CL_2.RAST.CDS.3095 or Clostridium_jeddahtimonense_CL_2.RAST.CDS.2876)

121. D sorbitol transport via PEPPyr PTS (SBTpts)
   Phosphoenolpyruvate [cytosol] + D-glucitol [extracellular space] → Pyruvate [cytosol] + D-Sorbitol 6-phosphate [cytosol]
   Genes: unknown gene and Clostridium_jeddahtimonense_CL_2.RAST.CDS.364 and unknown genes

122. L-serine reversible transport via proton symport (SERt2r)
   proton [extracellular space] + L-serine [extracellular space] ⇌ proton [cytosol] + L-serine [cytosol]

123. Siroheme transport via ABC system (SHEMEabc)
   ATP [cytosol] + Water [cytosol] + Siroheme [extracellular space] → ADP [cytosol] + proton [cytosol] + hydrogenphosphate [cytosol] + Siroheme [cytosol]

124. sulfate transport in via proton symport (SO4t2)
   proton [extracellular space] + sulfate [extracellular space] ⇌ proton [cytosol] + sulfate [cytosol]

125. spermidine transport via ABC system (SPMDabc), EC 3.6.3.31
   ATP [cytosol] + Water [cytosol] + Spermidine [extracellular space] → ADP [cytosol] + proton [cytosol] + hydrogenphosphate [cytosol] + Spermidine [cytosol]
   Genes: unknown gene and (Clostridium_jeddahtimonense_CL_2.RAST.CDS.1468 or Clostridium_jeddahtimonense_CL_2.RAST.CDS.913) and Clostridium_jeddahtimonense_CL_2.RAST.CDS.1469 and (Clostridium_jeddahtimonense_CL_2.RAST.CDS.1471 or Clostridium_jeddahtimonense_CL_2.RAST.CDS.764) and Clostridium_jeddahtimonense_CL_2.RAST.CDS.1470 and unknown genes

126. stachyose transport via ABC system (import) (STYSabc)
   ATP [cytosol] + Water [cytosol] + Stachyose [extracellular space] → ADP [cytosol] + proton [cytosol] + hydrogenphosphate [cytosol] + Stachyose [cytosol]

127. succinate transport via proton symport (SUCCt2r)
   proton [extracellular space] + Succinate [extracellular space] ⇌ proton [cytosol] + Succinate [cytosol]

128. sucrose transport via PEP:Pyr PTS (SUCpts), EC 2.7.1.69
   Phosphoenolpyruvate [cytosol] + Sucrose [extracellular space] → Pyruvate [cytosol] + Sucrose 6-phosphate [cytosol]
   Genes: Clostridium_jeddahtimonense_CL_2.RAST.CDS.364 and unknown gene and Clostridium_jeddahtimonense_CL_2.RAST.CDS.3583 and Clostridium_jeddahtimonense_CL_2.RAST.CDS.3583

129. sulfoacetate transport via ABC system (SULFACabc)
   ATP [cytosol] + Water [cytosol] + sulfoacetate [extracellular space] → ADP [cytosol] + proton [cytosol] + hydrogenphosphate [cytosol] + sulfoacetate [cytosol]
   Genes: unknown gene and Clostridium_jeddahtimonense_CL_2.RAST.CDS.2929 and Clostridium_jeddahtimonense_CL_2.RAST.CDS.1

130. taurine transport via ABC system (TAURabc), EC 3.6.3.36
   ATP [cytosol] + Water [cytosol] + Taurine [extracellular space] → ADP [cytosol] + proton [cytosol] + hydrogenphosphate [cytosol] + Taurine [cytosol]
   Genes: Clostridium_jeddahtimonense_CL_2.RAST.CDS.1 and Clostridium_jeddahtimonense_CL_2.RAST.CDS.2929 and unknown gene

131. Thymidine Transport in via Proton Symport Reversible (THMDt2r)
   proton [extracellular space] + Thymidine [extracellular space] ⇌ proton [cytosol] + Thymidine [cytosol]
   Genes: Clostridium_jeddahtimonense_CL_2.RAST.CDS.3466

132. thiamine transport via ABC system (THMabc)
   ATP [cytosol] + Water [cytosol] + Thiamin [extracellular space] → ADP [cytosol] + proton [cytosol] + hydrogenphosphate [cytosol] + Thiamin [cytosol]
   Genes: unknown genes and Clostridium_jeddahtimonense_CL_2.RAST.CDS.763

133. L-threonine reversible transport via proton symport (THRt2r)
   proton [extracellular space] + L-threonine [extracellular space] ⇌ proton [cytosol] + L-threonine [cytosol]

134. trehalose transport via PEP:Pyr PTS (TREpts), EC 2.7.1.69
   Phosphoenolpyruvate [cytosol] + Trehalose [extracellular space] → Pyruvate [cytosol] + alpha,alpha-Trehalose 6-phosphate [cytosol]
   Genes: unknown gene and Clostridium_jeddahtimonense_CL_2.RAST.CDS.364 and (Clostridium_jeddahtimonense_CL_2.RAST.CDS.3398 or Clostridium_jeddahtimonense_CL_2.RAST.CDS.1333) and (Clostridium_jeddahtimonense_CL_2.RAST.CDS.1333 or Clostridium_jeddahtimonense_CL_2.RAST.CDS.3398)

135. L-tryptophan reversible transport via proton symport (TRPt2r)
   proton [extracellular space] + L-tryptophan [extracellular space] ⇌ proton [cytosol] + L-tryptophan [cytosol]
   Genes: Clostridium_jeddahtimonense_CL_2.RAST.CDS.1127

136. L-tyrosine reversible transport via proton symport (TYRt2r)
   proton [extracellular space] + L-tyrosine [extracellular space] ⇌ proton [cytosol] + L-tyrosine [cytosol]

137. uracil transport in via proton symport (URAt2)
   proton [extracellular space] + uracil [extracellular space] → proton [cytosol] + uracil [cytosol]
   Genes: Clostridium_jeddahtimonense_CL_2.RAST.CDS.3007

138. Urea Transport via Facilitate Diffusion (UREAt)
   Urea [extracellular space] ⇌ Urea [cytosol]
   Genes: Clostridium_jeddahtimonense_CL_2.RAST.CDS.2435 or Clostridium_jeddahtimonense_CL_2.RAST.CDS.1841

139. Uridine Transport in via Proton Symport Reversible (URIt2r)
   proton [extracellular space] + Uridine [extracellular space] ⇌ proton [cytosol] + Uridine [cytosol]
   Genes: Clostridium_jeddahtimonense_CL_2.RAST.CDS.3466

140. L-valine transport via ABC system (VALabc)
   ATP [cytosol] + Water [cytosol] + L-valine [extracellular space] → ADP [cytosol] + proton [cytosol] + hydrogenphosphate [cytosol] + L-valine [cytosol]
   Genes: Clostridium_jeddahtimonense_CL_2.RAST.CDS.3765 or Clostridium_jeddahtimonense_CL_2.RAST.CDS.3769 or Clostridium_jeddahtimonense_CL_2.RAST.CDS.3767 or Clostridium_jeddahtimonense_CL_2.RAST.CDS.3766 or Clostridium_jeddahtimonense_CL_2.RAST.CDS.3768

141. L-valine reversible transport via proton symport (VALt2r)
   proton [extracellular space] + L-valine [extracellular space] ⇌ proton [cytosol] + L-valine [cytosol]
   Genes: Clostridium_jeddahtimonense_CL_2.RAST.CDS.1118 or Clostridium_jeddahtimonense_CL_2.RAST.CDS.3536

142. xanthine transport in via proton symport (XANt2)
   proton [extracellular space] + Xanthine [extracellular space] → proton [cytosol] + Xanthine [cytosol]
   Genes: Clostridium_jeddahtimonense_CL_2.RAST.CDS.1667

143. D-Xylose Reversible Transport (XYLt)
   aldehydo-D-xylose [extracellular space] ⇌ aldehydo-D-xylose [cytosol]
   Genes: Clostridium_jeddahtimonense_CL_2.RAST.CDS.2197

144. Major Facilitator (Mfs) Tcdb:2.A.18.6.3 (r1144)
   L-glutamate [extracellular space] + Sodium [extracellular space] → L-glutamate [cytosol] + Sodium [cytosol]
   Genes: (Clostridium_jeddahtimonense_CL_2.RAST.CDS.1837 or Clostridium_jeddahtimonense_CL_2.RAST.CDS.1647) or Clostridium_jeddahtimonense_CL_2.RAST.CDS.1498

145. Major Facilitator(MFS) TCDB:2.A.1.14.6 (r2137)
   Chloride [extracellular space] ⇌ Chloride [cytosol]
   Genes: Clostridium_jeddahtimonense_CL_2.RAST.CDS.447 or Clostridium_jeddahtimonense_CL_2.RAST.CDS.1260 or Clostridium_jeddahtimonense_CL_2.RAST.CDS.982

146. Copper transport via ABC system (Cuabc), EC 3.6.3.4
   ATP [cytosol] + Cu2+ [extracellular space] + Water [cytosol] → ADP [cytosol] + Cu2+ [cytosol] + proton [cytosol] + hydrogenphosphate [cytosol]
   Genes: Clostridium_jeddahtimonense_CL_2.RAST.CDS.1147 or Clostridium_jeddahtimonense_CL_2.RAST.CDS.456

147. Copper export via ATPase (Cut1), EC 3.6.3, 3.6.3.4
   ATP [cytosol] + Cu2+ [cytosol] + Water [cytosol] → ADP [cytosol] + Cu2+ [extracellular space] + proton [cytosol] + hydrogenphosphate [cytosol]
   Genes: Clostridium_jeddahtimonense_CL_2.RAST.CDS.1147 or Clostridium_jeddahtimonense_CL_2.RAST.CDS.456

148. magnesium transport via ABC system (MG2abc), EC 3.6.3.2
   ATP [cytosol] + Water [cytosol] + magnesium [extracellular space] → ADP [cytosol] + proton [cytosol] + magnesium [cytosol] + hydrogenphosphate [cytosol]

149. magnesium transport in/out via permease (no H+) (MGt5)
   magnesium [cytosol] ⇌ magnesium [extracellular space]
   Genes: Clostridium_jeddahtimonense_CL_2.RAST.CDS.272

150. D-ribose transport out via ABC system (RIBABCte)
   ATP [cytosol] + Water [cytosol] + D-ribose [cytosol] → ADP [cytosol] + proton [cytosol] + hydrogenphosphate [cytosol] + D-ribose [extracellular space]
   Genes: (Clostridium_jeddahtimonense_CL_2.RAST.CDS.1307 or Clostridium_jeddahtimonense_CL_2.RAST.CDS.3239 or Clostridium_jeddahtimonense_CL_2.RAST.CDS.3718) and (Clostridium_jeddahtimonense_CL_2.RAST.CDS.3717 or Clostridium_jeddahtimonense_CL_2.RAST.CDS.1308) and unknown genes

151. D-ribose transport via ABC system (RIBabc), EC 3.6.3.17
   ATP [cytosol] + Water [cytosol] + D-ribose [extracellular space] → ADP [cytosol] + proton [cytosol] + hydrogenphosphate [cytosol] + D-ribose [cytosol]
   Genes: unknown gene and (Clostridium_jeddahtimonense_CL_2.RAST.CDS.3717 or Clostridium_jeddahtimonense_CL_2.RAST.CDS.1308) and unknown gene and (Clostridium_jeddahtimonense_CL_2.RAST.CDS.3239 or Clostridium_jeddahtimonense_CL_2.RAST.CDS.3718 or Clostridium_jeddahtimonense_CL_2.RAST.CDS.1307)